One subsystem of Ruminococcus (TobyL98/RP2_gutFBA), a genome-scale metabolic model of Mediterraneibacter gnavus ATCC 29149: 13 reactions and 9 genes.

1. 4-amino-4-deoxychorismate synthase, EC 2.6.1.85
   chorismate + L-glutamine => L-glutamate(1-) + 4-amino-4-deoxychorismate  (cytosol)
   Genes: 411470.6.peg.1140

2. dihydrofolate synthase, EC 6.3.2.12, 6.3.2.17
   L-glutamate(1-) + ATP + Dihydropteroate => H+ + phosphate + ADP + 7,8-Dihydrofolate  (cytosol)
   Genes: 411470.6.peg.936

3. dihydrofolate reductase
   NADP+ + 7,8-Dihydrofolate <=> NADPH + Folate  (cytosol)
   Genes: 411470.6.peg.2946

4. dihydrofolate reductase, EC 1.5.1.3
   H+ + NADPH + 7,8-Dihydrofolate <=> NADP+ + 5,6,7,8-Tetrahydrofolate  (cytosol)
   Genes: 411470.6.peg.2946

5. TetrahydrofolateL-glutamate gamma-ligase (ADP-forming), EC 6.3.2.17
   L-glutamate(1-) + ATP + 5,6,7,8-Tetrahydrofolate => H+ + phosphate + ADP + Tetrahydrofolyl-[Glu](2)  (cytosol)
   Genes: 411470.6.peg.936

6. Formate-tetrahydrofolate ligase
   ATP + 5,6,7,8-Tetrahydrofolate + Formate => phosphate + ADP + 10-Formyltetrahydrofolate  (cytosol)
   Genes: 411470.6.peg.475

7. folylpolyglutamate synthetase (10fthf)
   4 L-glutamate(1-) + ATP + 10-Formyltetrahydrofolate => 3 H2O + H+ + phosphate + ADP + 10-formyltetrahydrofolate-[Glu](5)  (cytosol)
   Genes: 411470.6.peg.936

8. methenyltetrahydrofolate cyclohydrolase, EC 1.5.1.15, 3.5.4.9
   H2O + 5,10-Methenyltetrahydrofolate <=> H+ + 10-Formyltetrahydrofolate  (cytosol)
   Genes: 411470.6.peg.16 or (411470.6.peg.474 and 411470.6.peg.475)

9. Meso-diaminopimelate D-dehydrogenase
   H2O + NADP+ + meso-2,6-Diaminoheptanedioate <=> H+ + NADPH + Ammonium + L-2-Amino-6-oxopimelate  (cytosol)
   Genes: 411470.6.peg.2259

10. 5-formethyltetrahydrofolate cyclo-ligase, EC 6.3.3.2
   ATP + 5-formyltetrahydrofolate(2-) => phosphate + ADP + 5,10-Methenyltetrahydrofolate  (cytosol)
   Genes: 411470.6.peg.1640

11. methylenetetrahydrofolate dehydrogenase (NADP), EC 1.5.1.5
   NADP+ + 5,10-Methylenetetrahydrofolate <=> NADPH + 5,10-Methenyltetrahydrofolate  (cytosol)
   Genes: 411470.6.peg.16 or 411470.6.peg.474

12. methylenetetrahydrofolate reductase NADPH2
   NADP+ + 5-Methyltetrahydrofolate <=> 2 H+ + NADPH + 5,10-Methylenetetrahydrofolate  (cytosol)
   Genes: 411470.6.peg.225

13. 5-methyltetrahydrofolate:NAD+ oxidoreductase One carbon pool by folate / Methane metabolism EC:1.5.1.20
   NAD+ + 5-Methyltetrahydrofolate <=> 2 H+ + NADH + 5,10-Methylenetetrahydrofolate  (cytosol)
   Genes: 411470.6.peg.225

Genes: 411470.6.peg.1140, 411470.6.peg.2259, 411470.6.peg.2946, 411470.6.peg.936, 411470.6.peg.1640, 411470.6.peg.475, 411470.6.peg.225, 411470.6.peg.16, 411470.6.peg.474

Subsystem: Folate metabolism